flavonol biosynthesis in an organism or community that the file does not name
Subsystem of esiliculosus (AuReMe/aureme_docker), a genome-scale metabolic model of an organism or community that the file does not name. It holds 3 reactions and 3 genes.
The model file names no subsystems; reactions are grouped by the subsystem or pathway that their identifiers have in BiGG, VMH, KEGG or MetaCyc, so a group may be only a fragment of its pathway.

- 2-oxoglutarate + oxygen + (+)-taxifolin -> succinate + quercetin + CO2 + H2O in the cytosol. dihydroflavonol,2-oxoglutarate:oxygen oxidoreductase, encoded by Ec-19_002750 or Ec-19_002760 or Ec-08_003510.
- oxygen + 2-oxoglutarate + (+)-dihydrokaempferol -> H+ + kaempferol + succinate + CO2 + H2O in the cytosol. dihydroflavonol,2-oxoglutarate:oxygen oxidoreductase, encoded by Ec-19_002750 or Ec-19_002760 or Ec-08_003510.
- dihydromyricetin + oxygen + 2-oxoglutarate -> CO2 + succinate + H2O + myricetin in the cytosol. dihydroflavonol,2-oxoglutarate:oxygen oxidoreductase, encoded by Ec-19_002750 or Ec-19_002760 or Ec-08_003510.

Genes: Ec-19_002750, Ec-19_002760, Ec-08_003510